Gut microbiome atlas model msp_0362: Reactions with no subsystem (part 1 of 3)
Organism: Clostridium saudiense (metagenomic species pangenome msp_0362)
531 reactions.

1. NADH:hydrogen-peroxide oxidoreductase (rxn00066), EC 1.11.1.1
   NADH + H2O2 + H+ => 2 H2O + NAD  (cytosol)

2. CoA:NAD+ oxidoreductase (rxn00067), EC 1.8.1.14
   NADH + H+ + CoA-disulfide => NAD + 2 CoA  (cytosol)

3. Triphosphate phosphohydrolase (rxn00106), EC 3.6.1.25, 3.6.1.1
   Phosphate + PPi => H2O + Triphosphate  (cytosol)

4. ATP:polyphosphate phosphotransferase (rxn00104), EC 2.7.4.1
   ADP + H+ + Triphosphate => ATP + PPi  (cytosol)

5. Adenosine 3',5'-bisphosphate 3'(2')-phosphohydrolase (rxn00137), EC 3.1.3.7
   H2O + Adenosine 3-5-bisphosphate => Phosphate + AMP + H+  (cytosol)

6. S-Adenosyl-L-homocysteine aminohydrolase (rxn00142), EC 3.5.4.28
   NH3 + S-Inosyl-L-homocysteine => H2O + S-Adenosyl-homocysteine + H+  (cytosol)

7. S-Adenosyl-L-methionine:uroporphyrin-III C-methyltransferase (rxn02776), EC 2.1.1.107
   2 S-Adenosyl-L-methionine + 2 H+ + Uroporphyrin III <=> 2 S-Adenosyl-homocysteine + Sirohydrochlorin  (cytosol)

8. S-adenosyl-L-methionine:cobalt-factor-II C20-methyltransferase (rxn04046), EC 2.1.1.151
   S-Adenosyl-L-methionine + Cobalt-precorrin 2 <=> S-Adenosyl-homocysteine + H+ + Cobalt-precorrin 3  (cytosol)

9. precorrin-6Y C5,15-methyltransferase (decarboxylating) (rxn04051), EC 2.1.1.132
   2 S-Adenosyl-L-methionine + Cobalt-precorrin 6B <=> CO2 + 2 S-Adenosyl-homocysteine + H+ + Cobalt-precorrin 8  (cytosol)

10. uroporphyrinogen methyltransferase (rxn09557), EC 2.1.1.107
   2 S-Adenosyl-L-methionine + UroporphyrinogenIII <=> 2 S-Adenosyl-homocysteine + 4 H+ + Sirohydrochlorin  (cytosol)

11. sirohydrochlorin ferrochelatase (rxn12221)
   Fe2+ + Sirohydrochlorin <=> 2 H+ + Siroheme  (cytosol)

12. Biomass_Bacteria
   54.613 H2O + 59.98 ATP + 0.001787 NAD + 4.5e-05 NADH + 0.000335 NADPH + 0.000112 NADP + 0.000168 CoA + 0.01128 NH3 + 0.000223 FAD + 0.000223 Pyridoxal phosphate + 0.000223 S-Adenosyl-L-methionine + 0.000279 Acetyl-CoA + 0.2557 L-Glutamate + 0.000223 Heme + 0.003008 Mn2+ + 0.5953 Glycine + 0.003008 Zn2+ + 0.4991 L-Alanine + 0.2091 GTP + 0.3334 L-Lysine + 0.2342 L-Aspartate + 0.000223 GSH + 0.00376 Sulfate + 0.2874 L-Arginine + 0.1298 CTP + 0.2557 L-Glutamine + 0.2097 L-Serine + 0.000223 TPP + 0.003008 Cu2+ + 0.1493 L-Methionine + 0.1401 UTP + 0.004512 Ca2+ + 0.05523 L-Tryptophan + 0.18 L-Phenylalanine + 0.134 L-Tyrosine + 3.1e-05 Malonyl-CoA + 9.8e-05 Succinyl-CoA + 0.08899 L-Cysteine + 0.000223 Tetrahydrofolate + 0.004512 Cl- + 0.4378 L-Leucine + 0.02481 dATP + 0.03327 Putrescine + 0.0921 L-Histidine + 0.000223 5-10-Methylenetetrahydrofolate + 0.2148 L-Proline + 0.2342 L-Asparagine + 0.003008 Co2+ + 0.4119 L-Valine + 0.2465 L-Threonine + 0.000223 10-Formyltetrahydrofolate + 0.000223 Chorismate + 0.000223 Riboflavin + 0.02561 dGTP + 0.007519 Mg + 0.006744 Spermidine + 0.2823 L-Isoleucine + 0.000223 5-Methyltetrahydrofolate + 0.02561 dCTP + 0.02481 TTP + 0.000223 Siroheme + 5.5e-05 Bactoprenyl diphosphate + 0.006767 Fe2+ + 0.006767 fe3 + 0.001345 two linked disacharide tripeptide murein units (uncrosslinked, middle of chain) + 0.000605 two disacharide linked murein units, tripeptide crosslinked tetrapeptide (A2pm->D-ala) (middle of chain) + 0.005381 two linked disacharide tetrapeptide murein units (uncrosslinked, middle of chain) + 0.005448 two disacharide linked murein units, tetrapeptide corsslinked tetrapeptide (A2pm->D-ala) (middle of chain) + 0.000673 three disacharide linked murein units (tetrapeptide crosslinked tetrapeptide (A2pm->D-ala) & tetrapeptide corsslinked tetrapeptide (A2pm->D-ala)) (middle of chain) => 59.81 ADP + 58.8062 Phosphate + 0.7498 PPi + 59.81 H+ + Biomass  (cytosol)

13. 2,3-Diaminopropionate ammonia-lyase (rxn00144), EC 4.3.1.15
   H2O + H+ + 2,3-Diaminopropionate => 2 NH3 + Pyruvate  (cytosol)

14. Cystathionine L-homocysteine-lyase (deaminating) (rxn00950), EC 4.4.1.8
   H2O + Cystathionine <=> NH3 + Pyruvate + Homocysteine  (cytosol)

15. 2-Acetolactate pyruvate-lyase (carboxylating) (rxn02185), EC 2.2.1.6
   TPP + ALCTT <=> Pyruvate + 2-Hydroxyethyl-ThPP  (cytosol)

16. (2S)-2-{[1-(R)-carboxyethyl]amino}pentanoate dehydrogenase (NAD+, (rxn02650), EC 1.5.1.28
   NADH + Pyruvate + H+ + L-Norvaline => H2O + NAD + (2S)-2-{[1-(R)-Carboxyethyl]amino}pentanoate  (cytosol)

17. rxn05938, EC 1.2.7.1
   CoA + Pyruvate + Oxidizedferredoxin => CO2 + Acetyl-CoA + H+ + Reducedferredoxin  (cytosol)

18. Acetyl-CoA:kanamycin-B N6'-acetyltransferase (rxn01379), EC 2.3.1.82
   Acetyl-CoA + Bekanamycin => CoA + H+ + N6'-Acetylkanamycin-B  (cytosol)

19. Acetyl-CoA:chloramphenicol O3-acetyltransferase (rxn02199), EC 2.3.1.28
   Acetyl-CoA + Chloramphenicol => CoA + Chloramphenicol 3-acetate  (cytosol)

20. KAS8 (rxn05291), EC 2.3.1.41
   14 NADPH + Acetyl-CoA + 20 H+ + 7 Malonyl-CoA => 6 H2O + 14 NADP + 8 CoA + 7 CO2 + Palmitate  (cytosol)

21. b-ketoacyl synthetase (n-C14:0) (rxn05744), EC 2.3.1.41
   12 NADPH + Acetyl-CoA + 17 H+ + 6 Malonyl-CoA => 5 H2O + 12 NADP + 7 CoA + 6 CO2 + Myristic acid  (cytosol)

22. Acetyl-CoA:carbon-dioxide ligase (ADP-forming) (rxn06673), EC 6.4.1.2
   Acetyl-CoA + Carboxybiotin-carboxyl-carrier protein => Malonyl-CoA + Holo-[carboxylase]  (cytosol)

23. KAS1 (rxn05274), EC 2.3.1.41
   10 NADPH + 14 H+ + 5 Malonyl-CoA + Isobutyryl-CoA => 4 H2O + 10 NADP + 6 CoA + 5 CO2 + fa1  (cytosol)

24. FACOAL140(ISO) (rxn05247), EC 6.2.1.3
   ATP + CoA + H+ + fa1 => PPi + AMP + fa1coa  (cytosol)

25. G3POA_BS (rxn05269), EC 2.3.1.15
   Glycerol-3-phosphate + 0.1 Palmitoyl-CoA + 0.03 strcoa + 0.03 Myristoyl-CoA + 0.07 fa11coa + 0.17 fa12coa + 0.01 fa1coa + 0.2 fa3coa + 0.34 fa4coa + 0.05 fa6coa <=> CoA + 0.01 1ag3p_BS  (cytosol)

26. glycerol-3-phosphate O-acyltransferase (rxn10410), EC 2.3.1.15
   Glycerol-3-phosphate + 0.1 Palmitoyl-CoA + 0.03 strcoa + 0.03 Myristoyl-CoA + 0.07 Iso-C17:0 CoA + 0.17 Anteiso-C17:0 CoA + 0.01 Iso-C14:0 CoA + 0.2 Iso-C15:0 CoA + 0.34 Anteiso-C15:0 CoA + 0.05 Iso-C16:0 CoA <=> CoA + 0.01 1ag3p_BS  (cytosol)

27. isotetradecanoyl-glycerol-3-phosphate O-acyltransferase (rxn10207), EC 2.3.1.15
   Glycerol-3-phosphate + fa1coa => CoA + 1-isotetradecanoyl-sn-glycerol 3-phosphate  (cytosol)

28. isotetradecanoyl-1-acylglycerol-3-phosphate O-acyltransferase (rxn10216), EC 2.3.1.51
   fa1coa + 1-isotetradecanoyl-sn-glycerol 3-phosphate => CoA + 1,2-diisotetradecanoyl-sn-glycerol 3-phosphate  (cytosol)

29. isotetradecanoyl-phosphatidate cytidylyltransferase (rxn10222), EC 2.7.7.41
   CTP + 1,2-diisotetradecanoyl-sn-glycerol 3-phosphate <=> PPi + CDP-1,2-diisotetradecanoylglycerol  (cytosol)

30. isotetradecanoyl-CDPdiacylglycerol-serine O-phosphatidyltransferase (rxn10228), EC 2.7.8.8
   L-Serine + CDP-1,2-diisotetradecanoylglycerol => CMP + H+ + Diisotetradecanoylphosphatidylserine  (cytosol)

31. isotetradecanoyl-CDPdiacylglycerol:sn-glycerol-3-phosphate 3-phosphatidyltransferase (rxn10261), EC 2.7.8.5
   Glycerol-3-phosphate + CDP-1,2-diisotetradecanoylglycerol => CMP + Diisotetradecanoylphosphatidylglycerophosphate  (cytosol)

32. isotetradecanoyl-Phosphatidylglycerophosphate phosphohydrolase (rxn10267), EC 3.1.3.27
   H2O + Diisotetradecanoylphosphatidylglycerophosphate => Phosphate + H+ + Diisotetradecanoylphosphatidylglycerol  (cytosol)

33. isotetradecanoyl-phosphatidic acid phosphatase (rxn10240), EC 3.1.3.4
   H2O + 1,2-diisotetradecanoyl-sn-glycerol 3-phosphate => Phosphate + H+ + 1,2-Diisotetradecanoyl-sn-glycerol  (cytosol)

34. isotetradecanoyl-Diacylglycerol kinase (rxn10255), EC 2.7.1.107
   ATP + 1,2-Diisotetradecanoyl-sn-glycerol => ADP + 1,2-diisotetradecanoyl-sn-glycerol 3-phosphate  (cytosol)

35. fatty-acid--CoA ligase (Iso-C14:0) (rxn10404), EC 6.2.1.3
   ATP + CoA + H+ + fa1 => PPi + AMP + Iso-C14:0 CoA  (cytosol)

36. KAS11 (rxn05275), EC 2.3.1.41
   12 NADPH + 17 H+ + 6 Malonyl-CoA + Isovaleryl-CoA => 5 H2O + 12 NADP + 7 CoA + 6 CO2 + fa11  (cytosol)

37. FACOAL170(ISO) (rxn05252), EC 6.2.1.3
   ATP + CoA + H+ + fa11 => PPi + AMP + fa11coa  (cytosol)

38. isoheptadecanoyl-glycerol-3-phosphate O-acyltransferase (rxn10205), EC 2.3.1.15
   Glycerol-3-phosphate + fa11coa => CoA + 1-isoheptadecanoyl-sn-glycerol 3-phosphate  (cytosol)

39. isoheptadecanoyl-1-acylglycerol-3-phosphate O-acyltransferase (rxn10214), EC 2.3.1.51
   fa11coa + 1-isoheptadecanoyl-sn-glycerol 3-phosphate => CoA + 1,2-diisoheptadecanoyl-sn-glycerol 3-phosphate  (cytosol)

40. isoheptadecanoyl-phosphatidate cytidylyltransferase (rxn10220), EC 2.7.7.41
   CTP + 1,2-diisoheptadecanoyl-sn-glycerol 3-phosphate <=> PPi + CDP-1,2-diisoheptadecanoylglycerol  (cytosol)

41. isoheptadecanoyl-CDPdiacylglycerol-serine O-phosphatidyltransferase (rxn10226), EC 2.7.8.8
   L-Serine + CDP-1,2-diisoheptadecanoylglycerol => CMP + H+ + Diisoheptadecanoylphosphatidylserine  (cytosol)

42. isoheptadecanoyl-CDPdiacylglycerol:sn-glycerol-3-phosphate 3-phosphatidyltransferase (rxn10259), EC 2.7.8.5
   Glycerol-3-phosphate + CDP-1,2-diisoheptadecanoylglycerol => CMP + Diisoheptadecanoylphosphatidylglycerophosphate  (cytosol)

43. isoheptadecanoyl-Phosphatidylglycerophosphate phosphohydrolase (rxn10265), EC 3.1.3.27
   H2O + Diisoheptadecanoylphosphatidylglycerophosphate => Phosphate + H+ + Diisoheptadecanoylphosphatidylglycerol  (cytosol)

44. isoheptadecanoyl-phosphatidic acid phosphatase (rxn10238), EC 3.1.3.4
   H2O + 1,2-diisoheptadecanoyl-sn-glycerol 3-phosphate => Phosphate + H+ + 1,2-Diisoheptadecanoyl-sn-glycerol  (cytosol)

45. isoheptadecanoyl-Diacylglycerol kinase (rxn10253), EC 2.7.1.107
   ATP + 1,2-Diisoheptadecanoyl-sn-glycerol => ADP + 1,2-diisoheptadecanoyl-sn-glycerol 3-phosphate  (cytosol)

46. fatty-acid--CoA ligase (Iso-C17:0) (rxn10409), EC 6.2.1.3
   ATP + CoA + H+ + fa11 => PPi + AMP + Iso-C17:0 CoA  (cytosol)

47. KAS12 (rxn05276), EC 2.3.1.41
   12 NADPH + 17 H+ + 6 Malonyl-CoA + 2-Methylbutyryl-CoA => 5 H2O + 12 NADP + 7 CoA + 6 CO2 + fa12  (cytosol)

48. FACOAL170(anteiso) (rxn05251), EC 6.2.1.3
   ATP + CoA + H+ + fa12 => PPi + AMP + fa12coa  (cytosol)

49. anteisoheptadecanoyl-glycerol-3-phosphate O-acyltransferase (rxn10206), EC 2.3.1.15
   Glycerol-3-phosphate + fa12coa => CoA + 1-anteisoheptadecanoyl-sn-glycerol 3-phosphate  (cytosol)

50. anteisoheptadecanoyl-1-acylglycerol-3-phosphate O-acyltransferase (rxn10215), EC 2.3.1.51
   fa12coa + 1-anteisoheptadecanoyl-sn-glycerol 3-phosphate => CoA + 1,2-dianteisoheptadecanoyl-sn-glycerol 3-phosphate  (cytosol)

51. anteisoheptadecanoyl-phosphatidate cytidylyltransferase (rxn10221), EC 2.7.7.41
   CTP + 1,2-dianteisoheptadecanoyl-sn-glycerol 3-phosphate <=> PPi + CDP-1,2-dianteisoheptadecanoylglycerol  (cytosol)

52. anteisoheptadecanoyl-CDPdiacylglycerol-serine O-phosphatidyltransferase (rxn10227), EC 2.7.8.8
   L-Serine + CDP-1,2-dianteisoheptadecanoylglycerol => CMP + H+ + Dianteisoheptadecanoylphosphatidylserine  (cytosol)

53. anteisoheptadecanoyl-CDPdiacylglycerol:sn-glycerol-3-phosphate 3-phosphatidyltransferase (rxn10260), EC 2.7.8.5
   Glycerol-3-phosphate + CDP-1,2-dianteisoheptadecanoylglycerol => CMP + Dianteisoheptadecanoylphosphatidylglycerophosphate  (cytosol)

54. anteisoheptadecanoyl-Phosphatidylglycerophosphate phosphohydrolase (rxn10266), EC 3.1.3.27
   H2O + Dianteisoheptadecanoylphosphatidylglycerophosphate => Phosphate + H+ + Dianteisoheptadecanoylphosphatidylglycerol  (cytosol)

55. anteisoheptadecanoyl-phosphatidic acid phosphatase (rxn10239), EC 3.1.3.4
   H2O + 1,2-dianteisoheptadecanoyl-sn-glycerol 3-phosphate => Phosphate + H+ + 1,2-Dianteisoheptadecanoyl-sn-glycerol  (cytosol)

56. anteisoheptadecanoyl-Diacylglycerol kinase (rxn10254), EC 2.7.1.107
   ATP + 1,2-Dianteisoheptadecanoyl-sn-glycerol => ADP + 1,2-dianteisoheptadecanoyl-sn-glycerol 3-phosphate  (cytosol)

57. fatty-acid--CoA ligase (anteiso-C17:0) (rxn10408), EC 6.2.1.3
   ATP + CoA + H+ + fa12 => PPi + AMP + Anteiso-C17:0 CoA  (cytosol)

58. KAS3 (rxn05278), EC 2.3.1.41
   10 NADPH + 14 H+ + 5 Malonyl-CoA + Isovaleryl-CoA => 4 H2O + 10 NADP + 6 CoA + 5 CO2 + fa3  (cytosol)

59. FACOAL150(ISO) (rxn05249), EC 6.2.1.3
   ATP + CoA + H+ + fa3 => PPi + AMP + fa3coa  (cytosol)

60. isopentadecanoyl-glycerol-3-phosphate O-acyltransferase (rxn10208), EC 2.3.1.15
   Glycerol-3-phosphate + fa3coa => CoA + 1-isopentadecanoyl-sn-glycerol 3-phosphate  (cytosol)

61. isopentadecanoyl-1-acylglycerol-3-phosphate O-acyltransferase (rxn10217), EC 2.3.1.51
   fa3coa + 1-isopentadecanoyl-sn-glycerol 3-phosphate => CoA + 1,2-diisopentadecanoyl-sn-glycerol 3-phosphate  (cytosol)

62. isopentadecanoyl-phosphatidate cytidylyltransferase (rxn10223), EC 2.7.7.41
   CTP + 1,2-diisopentadecanoyl-sn-glycerol 3-phosphate <=> PPi + CDP-1,2-diisopentadecanoylglycerol  (cytosol)

63. isopentadecanoyl-CDPdiacylglycerol-serine O-phosphatidyltransferase (rxn10229), EC 2.7.8.8
   L-Serine + CDP-1,2-diisopentadecanoylglycerol => CMP + H+ + Diisopentadecanoylphosphatidylserine  (cytosol)

64. isopentadecanoyl-CDPdiacylglycerol:sn-glycerol-3-phosphate 3-phosphatidyltransferase (rxn10262), EC 2.7.8.5
   Glycerol-3-phosphate + CDP-1,2-diisopentadecanoylglycerol => CMP + Diisopentadecanoylphosphatidylglycerophosphate  (cytosol)

65. isopentadecanoyl-Phosphatidylglycerophosphate phosphohydrolase (rxn10268), EC 3.1.3.27
   H2O + Diisopentadecanoylphosphatidylglycerophosphate => Phosphate + H+ + Diisopentadecanoylphosphatidylglycerol  (cytosol)

66. isopentadecanoyl-phosphatidic acid phosphatase (rxn10241), EC 3.1.3.4
   H2O + 1,2-diisopentadecanoyl-sn-glycerol 3-phosphate => Phosphate + H+ + 1,2-Diisopentadecanoyl-sn-glycerol  (cytosol)

67. isopentadecanoyl-Diacylglycerol kinase (rxn10256), EC 2.7.1.107
   ATP + 1,2-Diisopentadecanoyl-sn-glycerol => ADP + 1,2-diisopentadecanoyl-sn-glycerol 3-phosphate  (cytosol)

68. fatty-acid--CoA ligase (Iso-C15:0) (rxn10406), EC 6.2.1.3
   ATP + CoA + H+ + fa3 => PPi + AMP + Iso-C15:0 CoA  (cytosol)

69. KAS4 (rxn05279), EC 2.3.1.41
   10 NADPH + 14 H+ + 5 Malonyl-CoA + 2-Methylbutyryl-CoA => 4 H2O + 10 NADP + 6 CoA + 5 CO2 + fa4  (cytosol)

70. FACOAL150(anteiso) (rxn05248), EC 6.2.1.3
   ATP + CoA + H+ + fa4 => PPi + AMP + fa4coa  (cytosol)

71. anteisopentadecanoyl-glycerol-3-phosphate O-acyltransferase (rxn10209), EC 2.3.1.15
   Glycerol-3-phosphate + fa4coa => CoA + 1-anteisopentadecanoyl-sn-glycerol 3-phosphate  (cytosol)

72. anteisopentadecanoyl-1-acylglycerol-3-phosphate O-acyltransferase (rxn10218), EC 2.3.1.51
   fa4coa + 1-anteisopentadecanoyl-sn-glycerol 3-phosphate => CoA + 1,2-dianteisopentadecanoyl-sn-glycerol 3-phosphate  (cytosol)

73. anteisopentadecanoyl-phosphatidate cytidylyltransferase (rxn10224), EC 2.7.7.41
   CTP + 1,2-dianteisopentadecanoyl-sn-glycerol 3-phosphate <=> PPi + CDP-1,2-dianteisopentadecanoylglycerol  (cytosol)

74. anteisopentadecanoyl-CDPdiacylglycerol-serine O-phosphatidyltransferase (rxn10230), EC 2.7.8.8
   L-Serine + CDP-1,2-dianteisopentadecanoylglycerol => CMP + H+ + Dianteisopentadecanoylphosphatidylserine  (cytosol)

75. anteisopentadecanoyl-CDPdiacylglycerol:sn-glycerol-3-phosphate 3-phosphatidyltransferase (rxn10263), EC 2.7.8.5
   Glycerol-3-phosphate + CDP-1,2-dianteisopentadecanoylglycerol => CMP + Dianteisopentadecanoylphosphatidylglycerophosphate  (cytosol)

76. anteisopentadecanoyl-Phosphatidylglycerophosphate phosphohydrolase (rxn10269), EC 3.1.3.27
   H2O + Dianteisopentadecanoylphosphatidylglycerophosphate => Phosphate + H+ + Dianteisopentadecanoylphosphatidylglycerol  (cytosol)

77. anteisopentadecanoyl-phosphatidic acid phosphatase (rxn10242), EC 3.1.3.4
   H2O + 1,2-dianteisopentadecanoyl-sn-glycerol 3-phosphate => Phosphate + H+ + 1,2-Dianteisopentadecanoyl-sn-glycerol  (cytosol)

78. anteisopentadecanoyl-Diacylglycerol kinase (rxn10257), EC 2.7.1.107
   ATP + 1,2-Dianteisopentadecanoyl-sn-glycerol => ADP + 1,2-dianteisopentadecanoyl-sn-glycerol 3-phosphate  (cytosol)

79. fatty-acid--CoA ligase (anteiso-C15:0) (rxn10405), EC 6.2.1.3
   ATP + CoA + H+ + fa4 => PPi + AMP + Anteiso-C15:0 CoA  (cytosol)

80. KAS6 (rxn05280), EC 2.3.1.41
   12 NADPH + 17 H+ + 6 Malonyl-CoA + Isobutyryl-CoA => 5 H2O + 12 NADP + 7 CoA + 6 CO2 + fa6  (cytosol)

81. FACOAL160(ISO) (rxn05250), EC 6.2.1.3
   ATP + CoA + H+ + fa6 => PPi + AMP + fa6coa  (cytosol)

82. isohexadecanoyl-glycerol-3-phosphate O-acyltransferase (rxn10210), EC 2.3.1.15
   Glycerol-3-phosphate + fa6coa => CoA + 1-isohexadecanoyl-sn-glycerol 3-phosphate  (cytosol)

83. isohexadecanoyl-1-acylglycerol-3-phosphate O-acyltransferase (rxn10219), EC 2.3.1.51
   fa6coa + 1-isohexadecanoyl-sn-glycerol 3-phosphate => CoA + 1,2-diisohexadecanoyl-sn-glycerol 3-phosphate  (cytosol)

84. isohexadecanoyl-phosphatidate cytidylyltransferase (rxn10225), EC 2.7.7.41
   CTP + 1,2-diisohexadecanoyl-sn-glycerol 3-phosphate <=> PPi + CDP-1,2-diisohexadecanoylglycerol  (cytosol)

85. isohexadecanoyl-CDPdiacylglycerol-serine O-phosphatidyltransferase (rxn10231), EC 2.7.8.8
   L-Serine + CDP-1,2-diisohexadecanoylglycerol => CMP + H+ + Diisohexadecanoylphosphatidylserine  (cytosol)

86. isohexadecanoyl-CDPdiacylglycerol:sn-glycerol-3-phosphate 3-phosphatidyltransferase (rxn10264), EC 2.7.8.5
   Glycerol-3-phosphate + CDP-1,2-diisohexadecanoylglycerol => CMP + Diisohexadecanoylphosphatidylglycerophosphate  (cytosol)

87. isohexadecanoyl-Phosphatidylglycerophosphate phosphohydrolase (rxn10270), EC 3.1.3.27
   H2O + Diisohexadecanoylphosphatidylglycerophosphate => Phosphate + H+ + Diisohexadecanoylphosphatidylglycerol  (cytosol)

88. isohexadecanoyl-phosphatidic acid phosphatase (rxn10243), EC 3.1.3.4
   H2O + 1,2-diisohexadecanoyl-sn-glycerol 3-phosphate => Phosphate + H+ + 1,2-Diisohexadecanoyl-sn-glycerol  (cytosol)

89. isohexadecanoyl-Diacylglycerol kinase (rxn10258), EC 2.7.1.107
   ATP + 1,2-Diisohexadecanoyl-sn-glycerol => ADP + 1,2-diisohexadecanoyl-sn-glycerol 3-phosphate  (cytosol)

90. fatty-acid--CoA ligase (Iso-C16:0) (rxn10407), EC 6.2.1.3
   ATP + CoA + H+ + fa6 => PPi + AMP + Iso-C16:0 CoA  (cytosol)

91. b-ketoacyl synthetase (Anteiso-C17:1) (rxn10026), EC 2.3.1.41
   11 NADPH + 16 H+ + 6 Malonyl-CoA + 2-Methylbutyryl-CoA <=> 5 H2O + 11 NADP + 7 CoA + 6 CO2 + Fatty acid (Anteiso-C17:1)  (cytosol)

92. fatty-acid--CoA ligase (anteiso-C17:1) (rxn10020), EC 6.2.1.3
   ATP + CoA + Fatty acid (Anteiso-C17:1) => PPi + AMP + Anteiso-C17:1 CoA  (cytosol)

93. b-ketoacyl synthetase (n-C18:0) (rxn10029), EC 2.3.1.41
   16 NADPH + Acetyl-CoA + 23 H+ + 8 Malonyl-CoA => 7 H2O + 16 NADP + 9 CoA + 8 CO2 + ocdca  (cytosol)

94. fatty-acid-CoA ligase (octadecanoate transport via vectoral Co-A coupling) (rxn08454), EC 6.2.1.3
   ATP + CoA + H+ + ocdca => PPi + AMP + strcoa  (cytosol)

95. stearoyl-1-acylglycerol-3-phosphate O-acyltransferase (rxn10213), EC 2.3.1.51
   strcoa + 1-octadecanoyl-sn-glycerol 3-phosphate => CoA + 1,2-dioctadecanoyl-sn-glycerol 3-phosphate  (cytosol)

96. CDP-diacylglycerol synthetase (n-C18:0) (rxn08311), EC 2.7.7.41
   CTP + 1,2-dioctadecanoyl-sn-glycerol 3-phosphate <=> PPi + CDP-1,2-dioctadecanoylglycerol  (cytosol)

97. Phosphatidylglycerol synthase (n-C18:0) (rxn09113), EC 2.7.8.5
   Glycerol-3-phosphate + CDP-1,2-dioctadecanoylglycerol <=> CMP + Phosphatidylglycerophosphate dioctadecanoyl  (cytosol)

98. phosphatidylglycerol phosphate phosphatase (n-C18:0) (rxn09106), EC 3.1.3.27
   H2O + Phosphatidylglycerophosphate dioctadecanoyl => Phosphate + H+ + Phosphatidylglycerol dioctadecanoyl  (cytosol)

99. Phosphatidylserine syntase (n-C18:0) (rxn09210), EC 2.7.8.8
   L-Serine + CDP-1,2-dioctadecanoylglycerol => CMP + H+ + phosphatidylserine dioctadecanoyl  (cytosol)

100. Phosphatidylserine decarboxylase (n-C18:0) (rxn09202), EC 4.1.1.65
   2 H+ + phosphatidylserine dioctadecanoyl <=> CO2 + phosphatidylethanolamine dioctadecanoyl  (cytosol)

101. Phosphatidate phosphatase (n-C18:0) (rxn09067), EC 3.1.3.4
   H2O + 1,2-dioctadecanoyl-sn-glycerol 3-phosphate => Phosphate + H+ + 1,2-Diacyl-sn-glycerol dioctadecanoyl  (cytosol)

102. diacylglycerol kinase (n-C18:0) (rxn08299), EC 2.7.1.107
   ATP + 1,2-Diacyl-sn-glycerol dioctadecanoyl => ADP + 1,2-dioctadecanoyl-sn-glycerol 3-phosphate  (cytosol)

103. b-ketoacyl synthetase (n-C18:1) (rxn10030), EC 2.3.1.41
   15 NADPH + Acetyl-CoA + 22 H+ + 8 Malonyl-CoA => 7 H2O + 15 NADP + 9 CoA + 8 CO2 + octadecenoate  (cytosol)

104. fatty-acid-CoA ligase (octadecenoate transport via vectoral Co-A coupling) (rxn08455), EC 6.2.1.3
   ATP + CoA + H+ + octadecenoate => PPi + AMP + Octadecenoyl-CoA  (cytosol)

105. b-ketoacyl synthetase (Iso-C16:1) (rxn10034), EC 2.3.1.41
   11 NADPH + 16 H+ + 6 Malonyl-CoA + Isobutyryl-CoA <=> 5 H2O + 11 NADP + 7 CoA + 6 CO2 + Fatty acid (Iso-C16:1)  (cytosol)

106. fatty-acid--CoA ligase (Iso-C16:1) (rxn10019), EC 6.2.1.3
   ATP + CoA + Fatty acid (Iso-C16:1) => PPi + AMP + Iso-C16:1 CoA  (cytosol)

107. b-ketoacyl synthetase (n-C16:1) (rxn10036), EC 2.3.1.41
   13 NADPH + Acetyl-CoA + 19 H+ + 7 Malonyl-CoA => 6 H2O + 13 NADP + 8 CoA + 7 CO2 + hexadecenoate  (cytosol)

108. fatty-acid-CoA ligase (hexadecenoate transport via vectoral Co-A coupling) (rxn08453), EC 6.2.1.3
   ATP + CoA + H+ + hexadecenoate => PPi + AMP + Hexadecenoyl-CoA  (cytosol)

109. b-ketoacyl synthetase (Iso-C17:1) (rxn10038), EC 2.3.1.41
   11 NADPH + 16 H+ + 6 Malonyl-CoA + Isovaleryl-CoA <=> 5 H2O + 11 NADP + 7 CoA + 6 CO2 + Fatty acid (Iso-C17:1)  (cytosol)

110. fatty-acid--CoA ligase (Iso-C17:1) (rxn10021), EC 6.2.1.3
   ATP + CoA + Fatty acid (Iso-C17:1) => PPi + AMP + Iso-C17:1 CoA  (cytosol)

111. biotin-carboxyl-carrier-protein:carbon-dioxide ligase (ADP-forming) (rxn06672), EC 6.3.4.14
   ATP + H2CO3 + Holo-[carboxylase] <=> ADP + Phosphate + H+ + Carboxybiotin-carboxyl-carrier protein  (cytosol)

112. Spermidine acetyltransferase (N8) (rxn09265), EC 2.3.1.57
   Acetyl-CoA + Spermidine => CoA + H+ + N8-Acetylspermidine  (cytosol)

113. Spermidine acetyltransferase (spermine) (rxn09949), EC 2.3.1.57
   2 Acetyl-CoA + Spermine => 2 CoA + 2 H+ + N1,N12-Diacetylspermine  (cytosol)

114. Acetyl-CoA:histone acetyltransferase (rxn11984), EC 2.3.1.48
   Acetyl-CoA + Histone-L-lysine => CoA + Acetylhistone  (cytosol)

115. acetyl-CoA:phosphinothricin N-acetyltransferase (rxn14279), EC 2.3.1.183
   Acetyl-CoA + Phosphinothricin <=> CoA + N-Acetylphinothricin  (cytosol)

116. L-Glutamate:ferredoxin oxidoreductase (transaminating) (rxn05760), EC 1.4.7.1
   2 L-Glutamate + Oxidizedferredoxin <=> 2-Oxoglutarate + L-Glutamine + 2 H+ + Reducedferredoxin  (cytosol)

117. 4-Hydroxy-L-glutamate:2-oxoglutarate aminotransferase (rxn02339), EC 2.6.1.23, 2.6.1.1
   2-Oxoglutarate + 4-Hydroxy-L-glutamate <=> L-Glutamate + 4-Hydroxy-2-oxoglutarate  (cytosol)

118. 10-Formyltetrahydrofolate:L-glutamate ligase (ADP-forming) (rxn01210), EC 6.3.2.12, 6.3.2.17
   ATP + L-Glutamate + 10-Formyltetrahydrofolate => ADP + Phosphate + H+ + 10-Formyl-THF-L-glutamate  (cytosol)

119. 10-Formyltetrahydrofolyl L-glutamate:L-glutamate gamma-ligase (rxn06882), EC 6.3.2.17
   ATP + L-Glutamate + 10-Formyl-THF-L-glutamate => ADP + Phosphate + H+ + 10-Formyl-THF-polyglutamate  (cytosol)

120. D-Lysine:2-oxoglutarate aminotransferase (rxn11943), EC 2.6.1.21
   2-Oxoglutarate + D-Lysine <=> L-Glutamate + 2-Oxo-6-aminocaproate  (cytosol)

121. Oxalosuccinate:NADP+ oxidoreductase (decarboxylating) (rxn05794), EC 1.1.1.42
   NADPH + CO2 + 2-Oxoglutarate => NADP + 2 H+ + Oxalosuccinate  (cytosol)

122. 2-oxoglutarate synthase (rev) (rxn05939), EC 1.2.7.3
   CO2 + H+ + Succinyl-CoA + Reducedferredoxin <=> CoA + 2-Oxoglutarate + Oxidizedferredoxin  (cytosol)

123. rxn11732, EC 1.1.1.95
   NADH + 2-Oxoglutarate + H+ => NAD + 2-Hydroxyglutarate  (cytosol)

124. Reduced ferredoxin:H+ oxidoreductase (rxn05759), EC 1.12.7.2
   2 Oxidizedferredoxin + H2 => 2 H+ + 2 Reducedferredoxin  (cytosol)

125. Ferredoxin:NADP+ oxidoreductase (rxn05937), EC 1.18.1.2
   NADP + H+ + Reducedferredoxin <=> NADPH + Oxidizedferredoxin  (cytosol)

126. 2-oxobutanoate:ferredoxin 2-oxidoreductase (CoA-propionylating) (rxn05940), EC 1.2.7.1, 1.2.7.2
   CoA + 2-Oxobutyrate + Oxidizedferredoxin <=> CO2 + H+ + Propionyl-CoA + Reducedferredoxin  (cytosol)

127. 3-(indol-3-yl)pyruvate:ferredoxin oxidoreductase (rxn07193), EC 1.2.7.8
   CO2 + H+ + S-2-(Indol-3-yl)acetyl-CoA + Reducedferredoxin => CoA + Indolepyruvate + Oxidizedferredoxin  (cytosol)

128. Phosphoenolpyruvate:protein-L-histidine N-pros-phosphotransferase (rxn06200), EC 2.7.3.9
   Pyruvate + H+ + Protein N-pros-phosphohistidine => Phosphoenolpyruvate + Protein histidine  (cytosol)

129. CTP:pyruvate O2-phosphotransferase (rxn00411), EC 2.7.1.40
   Phosphoenolpyruvate + CDP => Pyruvate + CTP  (cytosol)

130. PDH2 (rxn10951), EC 1.2.7.1
   CoA + Pyruvate + FMN + H+ => CO2 + Acetyl-CoA + FMNH2  (cytosol)

131. TMDSf (rxn11007), EC 2.1.1.45
   5-10-Methylenetetrahydrofolate + dUMP + FMNH2 <=> FMN + Tetrahydrofolate + dTMP  (cytosol)

132. 5,6,7,8-Tetrahydrofolate:NAD+ oxidoreductase (rxn00685), EC 1.5.1.3
   NAD + Tetrahydrofolate => NADH + 3 H+ + Folate  (cytosol)

133. 5,6,7,8-Tetrahydrofolate:NADP+ oxidoreductase (rxn00687), EC 1.5.1.3
   NADP + Tetrahydrofolate => NADPH + 3 H+ + Folate  (cytosol)

134. rxn90004, EC 2.7.1.40
   Pyruvate + dCTP <=> Phosphoenolpyruvate + dCDP  (cytosol)

135. UTP:pyruvate O2-phosphotransferase (rxn00460), EC 2.7.1.40
   UDP + Phosphoenolpyruvate => Pyruvate + UTP  (cytosol)

136. rxn90005, EC 2.7.1.40
   Pyruvate + TTP <=> Phosphoenolpyruvate + dTDP  (cytosol)

137. ITP:pyruvate O2-phosphotransferase (rxn00517), EC 2.7.1.40
   Phosphoenolpyruvate + IDP => Pyruvate + ITP  (cytosol)

138. ITP:D-fructose-6-phosphate 1-phosphotransferase (rxn00557), EC 2.7.1.11
   ITP + D-fructose-6-phosphate => IDP + D-fructose-1,6-bisphosphate  (cytosol)

139. ITP:Sedoheptulose 7-phosphate 1-phosphotransferase (rxn01348), EC 2.7.1.11
   ITP + Sedoheptulose7-phosphate => IDP + Sedoheptulose 1,7-bisphosphate  (cytosol)

140. UTP:D-fructose-6-phosphate 1-phosphotransferase (rxn00556), EC 2.7.1.11
   UTP + D-fructose-6-phosphate => UDP + D-fructose-1,6-bisphosphate  (cytosol)

141. UTP:Sedoheptulose 7-phosphate 1-phosphotransferase (rxn01347), EC 2.7.1.11
   UTP + Sedoheptulose7-phosphate => UDP + Sedoheptulose 1,7-bisphosphate  (cytosol)

142. UDP-N-acetylglucosamine diphosphorylase (rxn09486), EC 2.7.7.23
   UTP + N-Acetyl-D-glucosamine1-phosphate <=> PPi + UDP-N-acetyl-D-galactosamine  (cytosol)

143. UDP-N-acetyl-D-galactosamine pyrophosphohydrolase (periplasm) (rxn09340), EC 3.6.1.45
   H2O + UDP-N-acetyl-D-galactosamine => UMP + N-Acetyl-D-galactosamine 1-phosphate  (cytosol)

144. UDPMurAc(oyl-L-Ala-D-gamma-Glu-L-Lys-D-Ala-D-Ala):undecaprenyl- (rxn03902), EC 2.7.8.13
   Undecaprenylphosphate + UDP-N-acetylmuramoyl-L-alanyl-D-glutamyl-L-lysyl-D-alanyl-D-alanine <=> UMP + N-acetylmuramoyl-L-alanyl-D-glutamyl-L-lysyl-D-alanyl-D-alanine-diphosphoundecaprenol  (cytosol)

145. UDP-N-acetylglucosamine-N-acetylmuramyl-(pentapeptide)pyrophosphoryl-undecaprenol N-acetylglucosamine transferase (rxn03405), EC 2.4.1.227
   UDP-N-acetylglucosamine + N-acetylmuramoyl-L-alanyl-D-glutamyl-L-lysyl-D-alanyl-D-alanine-diphosphoundecaprenol <=> UDP + Undecaprenyl-diphospho-N-acetylmuramoyl-(N-acetylglucosamine)-L-alanyl-D-glutamyl-L-lysyl-D-alanyl-D-alanine  (cytosol)

146. Undecaprenyl-diphospho-N-acetylmuramoyl-(N-acetylglucosamine)- (rxn03406), EC 6.3.1.2
   ATP + NH3 + Undecaprenyl-diphospho-N-acetylmuramoyl-(N-acetylglucosamine)-L-alanyl-D-glutamyl-L-lysyl-D-alanyl-D-alanine => ADP + Phosphate + H+ + Undecaprenyl-diphospho-N-acetylmuramoyl-(N-acetylglucosamine)-L-alanyl-D-glutaminyl-L-lysyl-D-alanyl-D-alanine  (cytosol)

147. N-acetyl-D-galactosamine 1-phosphatase (periplasm) (rxn08035), EC 3.1.3.10
   H2O + N-Acetyl-D-galactosamine 1-phosphate => Phosphate + H+ + N-Acetyl-D-chondrosamine  (cytosol)

148. CTP:D-fructose-6-phosphate 1-phosphotransferase (rxn00554), EC 2.7.1.11
   CTP + D-fructose-6-phosphate => CDP + D-fructose-1,6-bisphosphate  (cytosol)

149. CTP:Sedoheptulose 7-phosphate 1-phosphotransferase (rxn01346), EC 2.7.1.11
   CTP + Sedoheptulose7-phosphate => CDP + Sedoheptulose 1,7-bisphosphate  (cytosol)

150. CTP:N-acylneuraminate cytidylyltransferase (rxn01892), EC 2.7.7.43
   CTP + N-Acylneuraminate => PPi + CMP-N-acylneuraminate  (cytosol)

151. CDP-diacylglycerol synthetase (n-C12:0) (rxn08306), EC 2.7.7.41
   CTP + 1,2-didodecanoyl-sn-glycerol 3-phosphate <=> PPi + CDP-1,2-didodecanoylglycerol  (cytosol)

152. Phosphatidylglycerol synthase (n-C12:0) (rxn09108), EC 2.7.8.5
   Glycerol-3-phosphate + CDP-1,2-didodecanoylglycerol <=> CMP + Phosphatidylglycerophosphate didodecanoyl  (cytosol)

153. phosphatidylglycerol phosphate phosphatase (n-C14:0) (rxn09101), EC 3.1.3.27
   H2O + Phosphatidylglycerophosphate didodecanoyl => Phosphate + H+ + Phosphatidylglycerol didodecanoyl  (cytosol)

154. Phosphatidylserine syntase (n-C12:0) (rxn09205), EC 2.7.8.8
   L-Serine + CDP-1,2-didodecanoylglycerol => CMP + H+ + phosphatidylserine didodecanoyl  (cytosol)

155. Phosphatidylserine decarboxylase (n-C12:0) (rxn09197), EC 4.1.1.65
   2 H+ + phosphatidylserine didodecanoyl <=> CO2 + phosphatidylethanolamine didodecanoyl  (cytosol)

156. CDP-diacylglycerol synthetase (n-C14:0) (rxn08307), EC 2.7.7.41
   CTP + 1,2-ditetradecanoyl-sn-glycerol 3-phosphate <=> PPi + CDP-1,2-ditetradecanoylglycerol  (cytosol)

157. Phosphatidylglycerol synthase (n-C14:0) (rxn09109), EC 2.7.8.5
   Glycerol-3-phosphate + CDP-1,2-ditetradecanoylglycerol <=> CMP + Phosphatidylglycerophosphate ditetradecanoyl  (cytosol)

158. phosphatidylglycerol phosphate phosphatase (n-C14:0) (rxn09102), EC 3.1.3.27
   H2O + Phosphatidylglycerophosphate ditetradecanoyl => Phosphate + H+ + Phosphatidylglycerol ditetradecanoyl  (cytosol)

159. Phosphatidylserine syntase (n-C14:0) (rxn09206), EC 2.7.8.8
   L-Serine + CDP-1,2-ditetradecanoylglycerol => CMP + H+ + phosphatidylserine ditetradecanoyl  (cytosol)

160. Phosphatidylserine decarboxylase (n-C14:0) (rxn09198), EC 4.1.1.65
   2 H+ + phosphatidylserine ditetradecanoyl <=> CO2 + phosphatidylethanolamine ditetradecanoyl  (cytosol)

161. CDP-diacylglycerol synthetase (n-C14:1) (rxn08308), EC 2.7.7.41
   CTP + 1,2-ditetradec-7-enoyl-sn-glycerol 3-phosphate <=> PPi + CDP-1,2-ditetradec-7-enoylglycerol  (cytosol)

162. Phosphatidylglycerol synthase (n-C14:1) (rxn09110), EC 2.7.8.5
   Glycerol-3-phosphate + CDP-1,2-ditetradec-7-enoylglycerol <=> CMP + Phosphatidylglycerophosphate ditetradec-7-enoyl  (cytosol)

163. phosphatidylglycerol phosphate phosphatase (n-C14:1) (rxn09103), EC 3.1.3.27
   H2O + Phosphatidylglycerophosphate ditetradec-7-enoyl => Phosphate + H+ + Phosphatidylglycerol ditetradec-7-enoyl  (cytosol)

164. Phosphatidylserine syntase (n-C14:1) (rxn09207), EC 2.7.8.8
   L-Serine + CDP-1,2-ditetradec-7-enoylglycerol => CMP + H+ + phosphatidylserine ditetradec-7-enoyl  (cytosol)

165. Phosphatidylserine decarboxylase (n-C14:1) (rxn09199), EC 4.1.1.65
   2 H+ + phosphatidylserine ditetradec-7-enoyl <=> CO2 + phosphatidylethanolamine ditetradec-7-enoyl  (cytosol)

166. CDP-diacylglycerol synthetase (n-C16:0) (rxn08309), EC 2.7.7.41
   CTP + 1,2-dihexadecanoyl-sn-glycerol 3-phosphate <=> PPi + CDP-1,2-dihexadecanoylglycerol  (cytosol)

167. Phosphatidylglycerol synthase (n-C16:0) (rxn09111), EC 2.7.8.5
   Glycerol-3-phosphate + CDP-1,2-dihexadecanoylglycerol => CMP + Phosphatidylglycerophosphate dihexadecanoyl  (cytosol)

168. phosphatidylglycerol phosphate phosphatase (n-C16:0) (rxn09104), EC 3.1.3.27
   H2O + Phosphatidylglycerophosphate dihexadecanoyl => Phosphate + H+ + Phosphatidylglycerol dihexadecanoyl  (cytosol)

169. Phosphatidylserine syntase (n-C16:0) (rxn09208), EC 2.7.8.8
   L-Serine + CDP-1,2-dihexadecanoylglycerol => CMP + H+ + phosphatidylserine dihexadecanoyl  (cytosol)

170. Phosphatidylserine decarboxylase (n-C16:0) (rxn09200), EC 4.1.1.65
   2 H+ + phosphatidylserine dihexadecanoyl <=> CO2 + phosphatidylethanolamine dihexadecanoyl  (cytosol)